One subsystem of AGORA2 Streptococcus agalactiae GB00653, a genome-scale metabolic model of Streptococcus agalactiae GB00653, version 2.01: 11 reactions and 11 genes.

reaction | equation | compartment | EC | gene rule | PMID
adenylsuccinate lyase | N6-(1,2-Dicarboxyethyl)-AMP ⇌ AMP + Fumarate | cytosol | 4.3.2.2 | (SAG0336_RS119730 or WP_000572890.1) or (WP_000572890.1 or SAG0336_RS119730) | -
adenylosuccinate lyase | (S)-2-[5-Amino-1-(5-phospho-D-ribosyl)imidazole-4-carboxamido]succinate ⇌ 5-Amino-1-(5-Phospho-D-ribosyl)imidazole-4-carboxamide + Fumarate | cytosol | 4.3.2.2 | (SAG0336_RS119730 or WP_000572890.1) or (SAG0336_RS119730 or WP_000572890.1) | -
Phosphoribosylaminoimidazolecarboxamide Formyltransferase | 10-Formyltetrahydrofolate + 5-Amino-1-(5-Phospho-D-ribosyl)imidazole-4-carboxamide ⇌ 5-Formamido-1-(5-phospho-D-ribosyl)imidazole-4-carboxamide + 5,6,7,8-Tetrahydrofolate | cytosol | 2.1.2.3 | 1154927.3.488_12.peg | -
IMP Cyclohydrolase | H2O + IMP ⇌ 5-Formamido-1-(5-phospho-D-ribosyl)imidazole-4-carboxamide | cytosol | 2.1.2.3, 3.5.4.10 | 1154927.3.488_12.peg | -
Glutamine Phosphoribosyldiphosphate Amidotransferase | L-glutamine + H2O + 5-Phospho-alpha-D-ribose 1-diphosphate → L-glutamate + Diphosphate + 5-Phospho-beta-D-ribosylamine | cytosol | 2.4.2.14 | 1154927.3.484.peg | -
phosphoribosylglycinamide synthetase | ATP + Glycine + 5-Phospho-beta-D-ribosylamine → ADP + N1-(5-Phospho-D-ribosyl)glycinamide + H+ + phosphate | cytosol | 6.3.4.13 | 1154927.3.501.peg | -
phosphoribosylglycinamide formyltransferase, irreversible | 10-Formyltetrahydrofolate + N1-(5-Phospho-D-ribosyl)glycinamide → N2-Formyl-N1-(5-phospho-D-ribosyl)glycinamide + H+ + 5,6,7,8-Tetrahydrofolate | cytosol | 2.1.2.2 | 1154927.3.486_3.peg | -
Phosphoribosylformylglycinamidine Synthase | ATP + N2-Formyl-N1-(5-phospho-D-ribosyl)glycinamide + L-glutamine + H2O → ADP + 2-(Formamido)-N1-(5-phospho-D-ribosyl)acetamidine + L-glutamate + H+ + phosphate | cytosol | 6.3.5.3 | 1154927.3.483_5_6.peg or 1154927.3.483_5_6.peg | -
phosphoribosylaminoimidazole synthase | ATP + 2-(Formamido)-N1-(5-phospho-D-ribosyl)acetamidine → ADP + 5-amino-1-(5-phospho-D-ribosyl)imidazole + 2 H+ + phosphate | cytosol | 6.3.3.1 | 1154927.3.485_8.peg | -
Phosphoribosylaminoimidazole carboxylase | 5-amino-1-(5-phospho-D-ribosyl)imidazole + ATP + Bicarbonate → 5-amino-1-(5-phospho-D-ribosyl)imidazole-4-carboxylate + ADP + H+ + phosphate | cytosol | 4.1.1.21 | 1154927.3.502_22.peg or 1154927.3.503_15.peg | -
phosphoribosylaminoimidazolesuccinocarboxamide synthase | 5-amino-1-(5-phospho-D-ribosyl)imidazole-4-carboxylate + L-aspartate + ATP → (S)-2-[5-Amino-1-(5-phospho-D-ribosyl)imidazole-4-carboxamido]succinate + ADP + H+ + phosphate | cytosol | 6.3.2.6 | 1154927.3.482_10.peg | -

Genes: SAG0336_RS119730, WP_000572890.1, 1154927.3.488_12.peg, 1154927.3.502_22.peg, 1154927.3.503_15.peg, 1154927.3.486_3.peg, 1154927.3.484.peg, 1154927.3.501.peg, 1154927.3.485_8.peg, 1154927.3.482_10.peg, 1154927.3.483_5_6.peg

Subsystem: Purine synthesis